A KEGG organism pathway
Organism: Escherichia coli O139:H28 E24377A (ETEC) (Prokaryotes > Bacteria > Enterobacteria > Escherichia)
The steps and any description are KEGG's general ones. This genome's genes are matched to them by orthology.

Genes:
nth (EcE24377A_1842): endonuclease III [K10773; EC 3.2.2.-, 4.2.99.18]
ung (EcE24377A_2867): uracil-DNA glycosylase [K03648; EC 3.2.2.27]
mutY (EcE24377A_3307): A/G-specific adenine glycosylase [K03575; EC 3.2.2.31]
mutM (EcE24377A_4136): formamidopyrimidine-DNA glycosylase [K10563; EC 3.2.2.23, 4.2.99.18]
nei (EcE24377A_0740): endonuclease VIII [K05522; EC 3.2.2.-, 4.2.99.18]
alkA (EcE24377A_2361): DNA-3-methyladenine glycosylase 2 [K01247; EC 3.2.2.21]
tag (EcE24377A_4044): DNA-3-methyladenine glycosylase I [K01246; EC 3.2.2.20]
mug (EcE24377A_3533): G/U mismatch-specific DNA glycosylase [K03649; EC 3.2.2.28]
xth (EcE24377A_1972): exodeoxyribonuclease III [K01142; EC 3.1.11.2]
nfo (EcE24377A_2456): endonuclease 4 [K01151; EC 3.1.21.2]
polA (EcE24377A_4382): DNA polymerase I [K02335; EC 2.7.7.7]
recJ (EcE24377A_3218): single-stranded-DNA-specific exonuclease RecJ [K07462; EC 3.1.-.-]
ligA (EcE24377A_2698): DNA ligase, NAD-dependent [K01972; EC 6.5.1.2]
ligB (EcE24377A_4148): NAD(+)-dependent DNA ligase LigB [K01972; EC 6.5.1.2]

The pathway described above: Base excision repair - Escherichia coli O139:H28 E24377A (ETEC)
KEGG pathway ecw03410
Class: Genetic Information Processing > Replication and repair

Base excision repair (BER) is the predominant DNA damage repair pathway for the processing of small base lesions, derived from oxidation and alkylation damages. BER is normally defined as DNA repair initiated by lesion-specific DNA glycosylases and completed by either of the two sub-pathways: short-patch BER where only one nucleotide is replaced and long-patch BER where 2-13 nucleotides are replaced. Each sub-pathway of BER relies on the formation of protein complexes that assemble at the site of the DNA lesion and facilitate repair in a coordinated fashion. This process of complex formation appears to provide an increase in specificity and efficiency to the BER pathway, thereby facilitating the maintenance of genome integrity by preventing the accumulation of highly toxic repair intermediates.
